KBase model GCF_000439435.1: Oxidative Phosphorylation
Organism: Spiroplasma taiwanense CT-1
6 reactions and 3 genes.
The model file names no subsystems; reactions are grouped by the subsystem or pathway that their identifiers have in BiGG, VMH, KEGG or MetaCyc, so a group may be only a fragment of its pathway.

1. NADH dehydrogenase (menaquinone-8 & 0 protons), EC 1.6.5.3
   NADH + H+ + Menaquinone 8 -> NAD + Menaquinol 8  (cytosol)
   Genes: STAIW_RS01560

2. quinone reductase, EC 1.6.5.2, 1.6.5.3
   NADH + H+ + 2-Demethylmenaquinone 8 -> NAD + 2-Demethylmenaquinol 8  (cytosol)
   Genes: STAIW_RS01560

3. NADH dehydrogenase (demethylmenaquinone-8 & 2.8 protons), EC 1.6.5.3
   NADH [cytosol] + 3.8 H+ [cytosol] + 2-Demethylmenaquinone 8 [cytosol] <-> NAD [cytosol] + 2.8 H+ [extracellular space] + 2-Demethylmenaquinol 8 [cytosol]
   Genes: STAIW_RS00945

4. lactate oxidation, EC 1.1.2.3
   L-Lactate + Ubiquinone-8 -> Pyruvate + Ubiquinol-8  (cytosol)
   Genes: STAIW_RS04885

5. NADH dehydrogenase (menaquinone-8 & 2 protons), EC 1.6.5.3
   NADH [cytosol] + 3 H+ [cytosol] + Menaquinone 8 [cytosol] -> NAD [cytosol] + 2 H+ [extracellular space] + Menaquinol 8 [cytosol]
   Genes: STAIW_RS00945

6. L-Lactate dehydrogenase (menaquinone), EC 1.1.2.3
   L-Lactate + Menaquinone 8 -> Pyruvate + Menaquinol 8  (cytosol)
   Genes: STAIW_RS04885